Pathway: Glutathione metabolism - Moraxella sp. DOX410
KEGG pathway mow00480
Organism: Moraxella sp. DOX410 (Prokaryotes > Bacteria > other Gammaproteobacteria > Moraxella)
Genes are placed on KEGG's reference pathway by orthology. The organism may not use every step.
Only part of this genome's gene assignments is listed here.
Class: Metabolism > Metabolism of other amino acids

Glutathione biosynthesis, glutamate => glutathione (module M00118, complete in this genome):
1) L-Glutamate => gamma-L-Glutamyl-L-cysteine. ATP + L-Glutamate + L-Cysteine <=> ADP + Orthophosphate + gamma-L-Glutamyl-L-cysteine (R00894, EC 6.3.2.2). Catalysed by glutamate---cysteine ligase: gshA (RNZ41_10700).
2) gamma-L-Glutamyl-L-cysteine => Glutathione. ATP + gamma-L-Glutamyl-L-cysteine + Glycine <=> ADP + Orthophosphate + Glutathione (R00497, EC 6.3.2.3). Catalysed by glutathione synthase: gshB (RNZ41_09215).

Further reactions:
- NADPH + Glutathione disulfide => NADP+ + Glutathione. 2 Glutathione + NADP+ <=> Glutathione disulfide + NADPH + H+ (R00115, EC 1.8.1.7). Catalysed by glutathione reductase (NADPH): gorA (RNZ41_03360).
- Glutathione => Cys-Gly + L-Glutamate. Glutathione + H2O <=> Cys-Gly + L-Glutamate (R00494, EC 3.4.19.13). Catalysed by gamma-glutamyltranspeptidase / glutathione hydrolase: ggt (RNZ41_05085).
- Cys-Gly => Glycine + L-Cysteine. Cys-Gly + H2O <=> L-Cysteine + Glycine (R00899, EC 3.4.11.2, 3.4.13.-). Catalysed by aminopeptidase N: pepN (RNZ41_04285); dipeptidase D: RNZ41_07850.
- Glutathione + L-Amino acid => (5-L-Glutamyl)-L-amino acid + Cys-Gly. Glutathione + L-Amino acid <=> Cys-Gly + (5-L-Glutamyl)-L-amino acid (R01262, EC 2.3.2.2). Catalysed by gamma-glutamyltranspeptidase / glutathione hydrolase: ggt.
- R-S-Glutathione => R-S-Cysteinylglycine + L-Glutamate. R-S-Glutathione + H2O <=> R-S-Cysteinylglycine + L-Glutamate (R03916, EC 2.3.2.2). Catalysed by gamma-glutamyltranspeptidase / glutathione hydrolase: ggt.
- R-S-Cysteinylglycine => S-Substituted L-cysteine + Glycine. R-S-Cysteinylglycine + H2O <=> S-Substituted L-cysteine + Glycine (R04951, EC 3.4.11.2, 3.4.13.-). Catalysed by aminopeptidase N: pepN; dipeptidase D: RNZ41_07850.
- L-Ornithine => Putrescine. L-Ornithine <=> Putrescine + CO2 (R00670, EC 4.1.1.17). Catalysed by ornithine decarboxylase: speC (RNZ41_08730).

Modules complete in this genome:
- Glutathione biosynthesis, glutamate => glutathione (M00118)
